One subsystem of AGORA2 Staphylococcus aureus subsp aureus VRS9, a genome-scale metabolic model of Staphylococcus aureus subsp aureus VRS9, version 2.01: 11 reactions and 12 genes.

1. 3-deoxy-D-arabino-heptulosonate 7-phosphate synthetase, EC 4.1.2.15
   D-Erythrose 4-phosphate + Water + Phosphoenolpyruvate → 2-Dehydro-3-deoxy-D-arabino-heptonate 7-phosphate + hydrogenphosphate  (cytosol)
   Genes: MQQ_RS13920 and unknown genes

2. 3-dehydroquinate synthase, EC 4.2.3.4
   2-Dehydro-3-deoxy-D-arabino-heptonate 7-phosphate → 3-Dehydroquinate + hydrogenphosphate  (cytosol)
   Genes: MQQ_RS12265

3. 3-dehydroquinate dehydratase, irreversible, EC 4.2.1.10
   3-Dehydroquinate → 3-Dehydroshikimate + Water  (cytosol)
   Genes: MQQ_RS09380

4. shikimate dehydrogenase, EC 1.1.1.25
   3-Dehydroshikimate + proton + Nicotinamide adenine dinucleotide phosphate - reduced ⇌ Nicotinamide adenine dinucleotide phosphate + Shikimate  (cytosol)
   Genes: MQQ_RS13240

5. shikimate kinase, EC 2.7.1.71
   ATP + Shikimate → ADP + proton + Shikimate 5-phosphate  (cytosol)
   Genes: 1116222.3.1495_1.peg

6. 3-phosphoshikimate 1-carboxyvinyltransferase, EC 2.5.1.19
   Phosphoenolpyruvate + Shikimate 5-phosphate ⇌ 5-O-(1-Carboxyvinyl)-3-phosphoshikimate + hydrogenphosphate  (cytosol)
   Genes: 1116222.3.1357_6.peg

7. chorismate synthase, EC 4.2.3.5
   5-O-(1-Carboxyvinyl)-3-phosphoshikimate → chorismate + hydrogenphosphate  (cytosol)
   Genes: 1116222.3.1359.peg

8. chorismate mutase, EC 5.4.99.5
   chorismate → Prephenate  (cytosol)
   Genes: 1116222.3.1690_10.peg

9. L-arogenate:2-oxoglutarate aminotransferase, EC 2.6.1.57
   L-Arogenate + Oxaloacetate ⇌ L-aspartate + Prephenate  (cytosol)
   Genes: 1116222.3.1889_21.peg or 1116222.3.680_17.peg or 1116222.3.86_21.peg

10. prephenate dehydratase, EC 4.2.1.51
   proton + Prephenate → Carbon dioxide + Water + keto-phenylpyruvate  (cytosol)
   Genes: 1116222.3.1868_13.peg

11. Phenylalanine Transaminase, EC 2.6.1.1, 2.6.1.42, 2.6.1.5, 2.6.1.57, 2.6.1.58, 2.6.1.9
   2-Oxoglutarate + L-phenylalanine ⇌ L-glutamate + keto-phenylpyruvate  (cytosol)
   Genes: 1116222.3.1889_21.peg or 1116222.3.680_17.peg or 1116222.3.86_21.peg

Genes: 1116222.3.1690_10.peg, 1116222.3.1359.peg, MQQ_RS13920, MQQ_RS12265, MQQ_RS09380, 1116222.3.1889_21.peg, 1116222.3.680_17.peg, 1116222.3.86_21.peg, 1116222.3.1868_13.peg, 1116222.3.1357_6.peg, MQQ_RS13240, 1116222.3.1495_1.peg

Subsystem: Phenylalanine metabolism